Path2Models BMID000000142063: alpha-Linolenic acid metabolism
Organism: Campylobacter jejuni subsp. jejuni PT14
2 reactions and 1 gene.
The model assigns no subsystems; reactions are grouped by the KEGG pathway of their KEGG reaction, so a group may be only a fragment of its pathway. Arrows are two-way because the pipeline did not curate directions.

1. R07859, EC 3.1.1.4
   alpha-linolenate + 1-acylglycerophosphocholine ⇌ a 1,2-diacyl-sn-glycero-3-phosphocholine + H2O  (intracellular)
   Genes: A911_06565
   KEGG R07859

2. R07860, EC 3.1.1.32
   2-acylglycerophosphocholine + alpha-linolenate ⇌ a 1,2-diacyl-sn-glycero-3-phosphocholine + H2O  (intracellular)
   Genes: A911_06565
   KEGG R07860